A KEGG organism pathway
Organism: Neurospora tetrasperma (Eukaryotes > Fungi > Ascomycetes > Sordariomycetes) (part 1 of 11)
The steps and any description are KEGG's general ones. This genome's genes are matched to them by orthology.

[Reaction sequence 1]
Step 1: Acetyl-[acyl-carrier protein] + Malonyl-[acyl-carrier protein] <=> Acetoacetyl-[acp]. Acetyl-[acyl-carrier protein] + Malonyl-[acyl-carrier protein] <=> Acetoacetyl-[acp] + CO2 + Acyl-carrier protein (R04355, EC 2.3.1.179, 2.3.1.86). Catalysed by fatty acid synthase subunit alpha, fungi type: NEUTE1DRAFT_61252 (NEUTE1DRAFT61252); 3-oxoacyl-[acyl-carrier-protein] synthase II: NEUTE1DRAFT_81600 (NEUTE1DRAFT81600).
Step 2: Acetoacetyl-[acp] <=> (3R)-3-Hydroxybutanoyl-[acyl-carrier protein]. (3R)-3-Hydroxybutanoyl-[acyl-carrier protein] + NADP+ <=> Acetoacetyl-[acp] + NADPH + H+ (R04533, EC 1.1.1.100, 2.3.1.86). Catalysed by 3-oxoacyl-[acyl-carrier protein] reductase: NEUTE1DRAFT_146838 (NEUTE1DRAFT146838), NEUTE1DRAFT_85223 (NEUTE1DRAFT85223); fatty acid synthase subunit alpha, fungi type: NEUTE1DRAFT_61252.
Step 3: (3R)-3-Hydroxybutanoyl-[acyl-carrier protein] <=> But-2-enoyl-[acyl-carrier protein]. (3R)-3-Hydroxybutanoyl-[acyl-carrier protein] <=> But-2-enoyl-[acyl-carrier protein] + H2O (R04428, EC 2.3.1.86). Catalysed by fatty acid synthase subunit beta, fungi type: NEUTE1DRAFT_61255 (NEUTE1DRAFT61255).
Step 4: But-2-enoyl-[acyl-carrier protein] <=> Butyryl-[acp]. Butyryl-[acp] + NADP+ <=> But-2-enoyl-[acyl-carrier protein] + NADPH + H+ (R04430, EC 2.3.1.86). Catalysed by fatty acid synthase subunit beta, fungi type: NEUTE1DRAFT_61255.
Step 5: Butyryl-[acp] + Malonyl-[acyl-carrier protein] <=> 3-Oxohexanoyl-[acp]. Butyryl-[acp] + Malonyl-[acyl-carrier protein] <=> 3-Oxohexanoyl-[acp] + CO2 + Acyl-carrier protein (R04952, EC 2.3.1.179, 2.3.1.86). Catalysed by fatty acid synthase subunit alpha, fungi type: NEUTE1DRAFT_61252; 3-oxoacyl-[acyl-carrier-protein] synthase II: NEUTE1DRAFT_81600.
Step 6: 3-Oxohexanoyl-[acp] <=> (3R)-3-Hydroxyhexanoyl-[acyl-carrier protein]. (3R)-3-Hydroxyhexanoyl-[acyl-carrier protein] + NADP+ <=> 3-Oxohexanoyl-[acp] + NADPH + H+ (R04953, EC 1.1.1.100, 2.3.1.86). Catalysed by 3-oxoacyl-[acyl-carrier protein] reductase: NEUTE1DRAFT_146838, NEUTE1DRAFT_85223; fatty acid synthase subunit alpha, fungi type: NEUTE1DRAFT_61252.
Step 7: (3R)-3-Hydroxyhexanoyl-[acyl-carrier protein] <=> trans-Hex-2-enoyl-[acp]. (3R)-3-Hydroxyhexanoyl-[acyl-carrier protein] <=> trans-Hex-2-enoyl-[acp] + H2O (R04954, EC 2.3.1.86). Catalysed by fatty acid synthase subunit beta, fungi type: NEUTE1DRAFT_61255.
Step 8: trans-Hex-2-enoyl-[acp] <=> Hexanoyl-[acp]. Hexanoyl-[acp] + NADP+ <=> trans-Hex-2-enoyl-[acp] + NADPH + H+ (R04956, EC 2.3.1.86). Catalysed by fatty acid synthase subunit beta, fungi type: NEUTE1DRAFT_61255.
Step 9: Hexanoyl-[acp] + Malonyl-[acyl-carrier protein] <=> 3-Oxooctanoyl-[acp]. Hexanoyl-[acp] + Malonyl-[acyl-carrier protein] <=> 3-Oxooctanoyl-[acp] + CO2 + Acyl-carrier protein (R04957, EC 2.3.1.179, 2.3.1.86). Catalysed by fatty acid synthase subunit alpha, fungi type: NEUTE1DRAFT_61252; 3-oxoacyl-[acyl-carrier-protein] synthase II: NEUTE1DRAFT_81600.
Step 10: 3-Oxooctanoyl-[acp] <=> (3R)-3-Hydroxyoctanoyl-[acyl-carrier protein]. (3R)-3-Hydroxyoctanoyl-[acyl-carrier protein] + NADP+ <=> 3-Oxooctanoyl-[acp] + NADPH + H+ (R04536, EC 1.1.1.100, 2.3.1.86). Catalysed by 3-oxoacyl-[acyl-carrier protein] reductase: NEUTE1DRAFT_146838, NEUTE1DRAFT_85223; fatty acid synthase subunit alpha, fungi type: NEUTE1DRAFT_61252.
Step 11: (3R)-3-Hydroxyoctanoyl-[acyl-carrier protein] <=> trans-Oct-2-enoyl-[acp]. (3R)-3-Hydroxyoctanoyl-[acyl-carrier protein] <=> trans-Oct-2-enoyl-[acp] + H2O (R04537, EC 2.3.1.86). Catalysed by fatty acid synthase subunit beta, fungi type: NEUTE1DRAFT_61255.
Step 12: trans-Oct-2-enoyl-[acp] <=> Octanoyl-[acp]. Octanoyl-[acp] + NADP+ <=> trans-Oct-2-enoyl-[acp] + NADPH + H+ (R04959, EC 2.3.1.86). Catalysed by fatty acid synthase subunit beta, fungi type: NEUTE1DRAFT_61255.
Step 13: Octanoyl-[acp] + Malonyl-[acyl-carrier protein] <=> 3-Oxodecanoyl-[acp]. Octanoyl-[acp] + Malonyl-[acyl-carrier protein] <=> 3-Oxodecanoyl-[acp] + CO2 + Acyl-carrier protein (R04960, EC 2.3.1.179, 2.3.1.86). Catalysed by fatty acid synthase subunit alpha, fungi type: NEUTE1DRAFT_61252; 3-oxoacyl-[acyl-carrier-protein] synthase II: NEUTE1DRAFT_81600.
Step 14: 3-Oxodecanoyl-[acp] <=> (3R)-3-Hydroxydecanoyl-[acyl-carrier protein]. (3R)-3-Hydroxydecanoyl-[acyl-carrier protein] + NADP+ <=> 3-Oxodecanoyl-[acp] + NADPH (R04534, EC 1.1.1.100, 2.3.1.86). Catalysed by 3-oxoacyl-[acyl-carrier protein] reductase: NEUTE1DRAFT_146838, NEUTE1DRAFT_85223; fatty acid synthase subunit alpha, fungi type: NEUTE1DRAFT_61252.
Step 15: (3R)-3-Hydroxydecanoyl-[acyl-carrier protein] <=> trans-Dec-2-enoyl-[acp]. (3R)-3-Hydroxydecanoyl-[acyl-carrier protein] <=> trans-Dec-2-enoyl-[acp] + H2O (R04535, EC 2.3.1.86). Catalysed by fatty acid synthase subunit beta, fungi type: NEUTE1DRAFT_61255.
Step 16: trans-Dec-2-enoyl-[acp] <=> Decanoyl-[acp]. Decanoyl-[acp] + NADP+ <=> trans-Dec-2-enoyl-[acp] + NADPH + H+ (R04962, EC 2.3.1.86). Catalysed by fatty acid synthase subunit beta, fungi type: NEUTE1DRAFT_61255.
Step 17: Decanoyl-[acp] + Malonyl-[acyl-carrier protein] <=> 3-Oxododecanoyl-[acp]. Decanoyl-[acp] + Malonyl-[acyl-carrier protein] <=> 3-Oxododecanoyl-[acp] + CO2 + Acyl-carrier protein (R04963, EC 2.3.1.179, 2.3.1.86). Catalysed by fatty acid synthase subunit alpha, fungi type: NEUTE1DRAFT_61252; 3-oxoacyl-[acyl-carrier-protein] synthase II: NEUTE1DRAFT_81600.
Step 18: 3-Oxododecanoyl-[acp] <=> (3R)-3-Hydroxydodecanoyl-[acyl-carrier protein]. (3R)-3-Hydroxydodecanoyl-[acyl-carrier protein] + NADP+ <=> 3-Oxododecanoyl-[acp] + NADPH + H+ (R04964, EC 1.1.1.100, 2.3.1.86). Catalysed by 3-oxoacyl-[acyl-carrier protein] reductase: NEUTE1DRAFT_146838, NEUTE1DRAFT_85223; fatty acid synthase subunit alpha, fungi type: NEUTE1DRAFT_61252.
Step 19: (3R)-3-Hydroxydodecanoyl-[acyl-carrier protein] <=> trans-Dodec-2-enoyl-[acp]. (3R)-3-Hydroxydodecanoyl-[acyl-carrier protein] <=> trans-Dodec-2-enoyl-[acp] + H2O (R04965, EC 2.3.1.86). Catalysed by fatty acid synthase subunit beta, fungi type: NEUTE1DRAFT_61255.
Step 20: trans-Dodec-2-enoyl-[acp] <=> Dodecanoyl-[acyl-carrier protein]. Dodecanoyl-[acyl-carrier protein] + NADP+ <=> trans-Dodec-2-enoyl-[acp] + NADPH + H+ (R04725, EC 2.3.1.86). Catalysed by fatty acid synthase subunit beta, fungi type: NEUTE1DRAFT_61255.
Step 21: Dodecanoyl-[acyl-carrier protein] + Malonyl-[acyl-carrier protein] <=> 3-Oxotetradecanoyl-[acp]. Dodecanoyl-[acyl-carrier protein] + Malonyl-[acyl-carrier protein] <=> 3-Oxotetradecanoyl-[acp] + CO2 + Acyl-carrier protein (R04726, EC 2.3.1.179, 2.3.1.86). Catalysed by fatty acid synthase subunit alpha, fungi type: NEUTE1DRAFT_61252; 3-oxoacyl-[acyl-carrier-protein] synthase II: NEUTE1DRAFT_81600.
Step 22: 3-Oxotetradecanoyl-[acp] <=> (3R)-3-Hydroxytetradecanoyl-[acyl-carrier protein]. (3R)-3-Hydroxytetradecanoyl-[acyl-carrier protein] + NADP+ <=> 3-Oxotetradecanoyl-[acp] + NADPH + H+ (R04566, EC 1.1.1.100, 2.3.1.86). Catalysed by 3-oxoacyl-[acyl-carrier protein] reductase: NEUTE1DRAFT_146838, NEUTE1DRAFT_85223; fatty acid synthase subunit alpha, fungi type: NEUTE1DRAFT_61252.
Step 23: (3R)-3-Hydroxytetradecanoyl-[acyl-carrier protein] <=> trans-Tetradec-2-enoyl-[acp]. (3R)-3-Hydroxytetradecanoyl-[acyl-carrier protein] <=> trans-Tetradec-2-enoyl-[acp] + H2O (R04568, EC 2.3.1.86). Catalysed by fatty acid synthase subunit beta, fungi type: NEUTE1DRAFT_61255.
Step 24: trans-Tetradec-2-enoyl-[acp] <=> Tetradecanoyl-[acp]. Tetradecanoyl-[acp] + NADP+ <=> trans-Tetradec-2-enoyl-[acp] + NADPH + H+ (R04967, EC 2.3.1.86). Catalysed by fatty acid synthase subunit beta, fungi type: NEUTE1DRAFT_61255.
Step 25: Tetradecanoyl-[acp] + Malonyl-[acyl-carrier protein] <=> 3-Oxohexadecanoyl-[acp]. Tetradecanoyl-[acp] + Malonyl-[acyl-carrier protein] <=> 3-Oxohexadecanoyl-[acp] + CO2 + Acyl-carrier protein (R04968, EC 2.3.1.179, 2.3.1.86). Catalysed by fatty acid synthase subunit alpha, fungi type: NEUTE1DRAFT_61252; 3-oxoacyl-[acyl-carrier-protein] synthase II: NEUTE1DRAFT_81600.
Step 26: 3-Oxohexadecanoyl-[acp] <=> (3R)-3-Hydroxypalmitoyl-[acyl-carrier protein]. (3R)-3-Hydroxypalmitoyl-[acyl-carrier protein] + NADP+ <=> 3-Oxohexadecanoyl-[acp] + NADPH + H+ (R04543, EC 1.1.1.100, 2.3.1.86). Catalysed by 3-oxoacyl-[acyl-carrier protein] reductase: NEUTE1DRAFT_146838, NEUTE1DRAFT_85223; fatty acid synthase subunit alpha, fungi type: NEUTE1DRAFT_61252.
Step 27: (3R)-3-Hydroxypalmitoyl-[acyl-carrier protein] <=> trans-Hexadec-2-enoyl-[acp]. (3R)-3-Hydroxypalmitoyl-[acyl-carrier protein] <=> trans-Hexadec-2-enoyl-[acp] + H2O (R04544, EC 2.3.1.86). Catalysed by fatty acid synthase subunit beta, fungi type: NEUTE1DRAFT_61255.
Step 28: trans-Hexadec-2-enoyl-[acp] <=> Hexadecanoyl-[acp]. Hexadecanoyl-[acp] + NADP+ <=> trans-Hexadec-2-enoyl-[acp] + NADPH + H+ (R04970, EC 2.3.1.86). Catalysed by fatty acid synthase subunit beta, fungi type: NEUTE1DRAFT_61255.

[Reaction sequence 2]
Step 1: trans,trans-Farnesyl diphosphate <=> Presqualene diphosphate. 2 trans,trans-Farnesyl diphosphate <=> Diphosphate + Presqualene diphosphate (R00702, EC 2.5.1.21). Catalysed by farnesyl-diphosphate farnesyltransferase: NEUTE1DRAFT_67078 (NEUTE1DRAFT67078).
Step 2: Presqualene diphosphate <=> Squalene. Presqualene diphosphate + NADPH + H+ <=> Diphosphate + Squalene + NADP+ (R02872, EC 2.5.1.21). Catalysed by farnesyl-diphosphate farnesyltransferase: NEUTE1DRAFT_67078.
Step 3: Squalene <=> (S)-2,3-Epoxysqualene. Squalene + Oxygen + [Reduced NADPH---hemoprotein reductase] <=> (S)-2,3-Epoxysqualene + [Oxidized NADPH---hemoprotein reductase] + H2O (R02874, EC 1.14.14.17). Catalysed by squalene monooxygenase: NEUTE1DRAFT_116406 (NEUTE1DRAFT116406).
Step 4: (S)-2,3-Epoxysqualene <=> Lanosterol (R03199, EC 5.4.99.7). Catalysed by lanosterol synthase: NEUTE1DRAFT_127722 (NEUTE1DRAFT127722).
Step 5: Lanosterol <=> 4,4-Dimethyl-5alpha-cholesta-8,14,24-trien-3beta-ol. Lanosterol + 3 [Reduced NADPH---hemoprotein reductase] + 3 Oxygen <=> 4,4-Dimethyl-5alpha-cholesta-8,14,24-trien-3beta-ol + Formate + 3 [Oxidized NADPH---hemoprotein reductase] + 4 H2O (R05640, EC 1.14.14.154). Catalysed by sterol 14alpha-demethylase: NEUTE1DRAFT_119039 (NEUTE1DRAFT119039).
Step 6: 4,4-Dimethyl-5alpha-cholesta-8,14,24-trien-3beta-ol <=> 14-Demethyllanosterol. 14-Demethyllanosterol + NADP+ <=> 4,4-Dimethyl-5alpha-cholesta-8,14,24-trien-3beta-ol + NADPH + H+ (R05639, EC 1.3.1.70). Catalysed by Delta14-sterol reductase: NEUTE1DRAFT_64261 (NEUTE1DRAFT64261).
Step 7: 14-Demethyllanosterol <=> 4alpha-Methylzymosterol-4-carboxylate. 14-Demethyllanosterol + 6 Ferrocytochrome b5 + 3 Oxygen + 6 H+ <=> 4alpha-Methylzymosterol-4-carboxylate + 6 Ferricytochrome b5 + 4 H2O (R07509, EC 1.14.18.9). Catalysed by methylsterol monooxygenase: NEUTE1DRAFT_116421 (NEUTE1DRAFT116421).
Step 8: 4alpha-Methylzymosterol-4-carboxylate <=> 3-Keto-4-methylzymosterol. 4alpha-Methylzymosterol-4-carboxylate + NADP+ <=> 3-Keto-4-methylzymosterol + NADPH + H+ + CO2 (R07494, EC 1.1.1.170). Catalysed by sterol-4alpha-carboxylate 3-dehydrogenase (decarboxylating): NEUTE1DRAFT_119017 (NEUTE1DRAFT119017).
Step 9: 3-Keto-4-methylzymosterol <=> 4alpha-Methylzymosterol. 3-Keto-4-methylzymosterol + NADPH + H+ <=> 4alpha-Methylzymosterol + NADP+ (R07495, EC 1.1.1.270). Catalysed by 3-keto steroid reductase: NEUTE1DRAFT_69544 (NEUTE1DRAFT69544).
Step 10: 4alpha-Methylzymosterol <=> 4alpha-Carboxy-5alpha-cholesta-8,24-dien-3beta-ol. 4alpha-Methylzymosterol + 6 Ferrocytochrome b5 + 3 Oxygen + 6 H+ <=> 4alpha-Carboxy-5alpha-cholesta-8,24-dien-3beta-ol + 6 Ferricytochrome b5 + 4 H2O (R12403, EC 1.14.18.9). Catalysed by methylsterol monooxygenase: NEUTE1DRAFT_116421.
Step 11: 4alpha-Carboxy-5alpha-cholesta-8,24-dien-3beta-ol <=> Zymosterone. 4alpha-Carboxy-5alpha-cholesta-8,24-dien-3beta-ol + NADP+ <=> Zymosterone + NADPH + H+ + CO2 (R12404, EC 1.1.1.170). Catalysed by sterol-4alpha-carboxylate 3-dehydrogenase (decarboxylating): NEUTE1DRAFT_119017.
Step 12: Zymosterone <=> Zymosterol. Zymosterone + NADPH + H+ <=> Zymosterol + NADP+ (R12405, EC 1.1.1.270). Catalysed by 3-keto steroid reductase: NEUTE1DRAFT_69544.
Step 13: Zymosterol <=> Fecosterol. S-Adenosyl-L-methionine + Zymosterol <=> S-Adenosyl-L-homocysteine + Fecosterol (R04427, EC 2.1.1.41). Catalysed by sterol 24-C-methyltransferase: NEUTE1DRAFT_150553 (NEUTE1DRAFT150553), NEUTE1DRAFT_73978 (NEUTE1DRAFT73978).
Step 14: Fecosterol <=> Episterol (R07497). Catalysed by C-8 sterol isomerase: NEUTE1DRAFT_115710 (NEUTE1DRAFT115710).
Step 15: Episterol <=> 5-Dehydroepisterol. Episterol + 2 Ferrocytochrome b5 + Oxygen + 2 H+ <=> 5-Dehydroepisterol + 2 Ferricytochrome b5 + 2 H2O (R07491, EC 1.14.19.20). Catalysed by Delta7-sterol 5-desaturase: NEUTE1DRAFT_116882 (NEUTE1DRAFT116882), NEUTE1DRAFT_78153 (NEUTE1DRAFT78153).
Step 16: 5-Dehydroepisterol <=> Ergosta-5,7,22,24(28)-tetraen-3beta-ol. 5-Dehydroepisterol + NADPH + H+ + Oxygen <=> Ergosta-5,7,22,24(28)-tetraen-3beta-ol + NADP+ + 2 H2O (R07506, EC 1.14.19.41). Catalysed by sterol 22-desaturase: NEUTE1DRAFT_116692 (NEUTE1DRAFT116692).
Step 17: Ergosta-5,7,22,24(28)-tetraen-3beta-ol <=> Ergosterol. Ergosterol + NADP+ <=> Ergosta-5,7,22,24(28)-tetraen-3beta-ol + NADPH + H+ (R05641, EC 1.3.1.71). Catalysed by Delta24(24(1))-sterol reductase: NEUTE1DRAFT_57468 (NEUTE1DRAFT57468).
Step 18: Ergosterol <=> Vitamin D2. Ergosterol + hn <=> Vitamin D2 (R03677). Non-enzymatic.

[Reaction sequence 3]
Step 1: Acetyl-CoA + Oxaloacetate <=> Citrate. Citrate + CoA <=> Acetyl-CoA + H2O + Oxaloacetate (R00351, EC 2.3.3.1, 2.3.3.5). Catalysed by citrate synthase: NEUTE1DRAFT_130430 (NEUTE1DRAFT130430), NEUTE1DRAFT_133657 (NEUTE1DRAFT133657).
Step 2: Citrate <=> Isocitrate. Citrate <=> cis-Aconitate + H2O (R01325, EC 4.2.1.3). Catalysed by aconitate hydratase: NEUTE1DRAFT_117841 (NEUTE1DRAFT117841). Then: Isocitrate <=> cis-Aconitate + H2O (R01900, EC 4.2.1.3). Catalysed by aconitate hydratase: NEUTE1DRAFT_117841. Alternatively: Citrate <=> Isocitrate (R01324, EC 4.2.1.3). Catalysed by aconitate hydratase: NEUTE1DRAFT_117841.
Step 3: Isocitrate <=> 2-Oxoglutarate. Isocitrate + NADP+ <=> Oxalosuccinate + NADPH + H+ (R01899, EC 1.1.1.42). Catalysed by isocitrate dehydrogenase: NEUTE1DRAFT_49798 (NEUTE1DRAFT49798). Then: Oxalosuccinate <=> 2-Oxoglutarate + CO2 (R00268, EC 1.1.1.42). Catalysed by isocitrate dehydrogenase: NEUTE1DRAFT_49798. Alternatively: Isocitrate + NADP+ <=> 2-Oxoglutarate + CO2 + NADPH + H+ (R00267, EC 1.1.1.42). Catalysed by isocitrate dehydrogenase: NEUTE1DRAFT_49798. Alternatively: Isocitrate + NAD+ <=> 2-Oxoglutarate + CO2 + NADH + H+ (R00709, EC 1.1.1.41). Catalysed by isocitrate dehydrogenase (NAD+): NEUTE1DRAFT_116362 (NEUTE1DRAFT116362), NEUTE1DRAFT_118602 (NEUTE1DRAFT118602).
Step 4: 2-Oxoglutarate + Enzyme N6-(lipoyl)lysine => [Dihydrolipoyllysine-residue succinyltransferase] S-succinyldihydrolipoyllysine. 2-Oxoglutarate + Thiamin diphosphate <=> 3-Carboxy-1-hydroxypropyl-ThPP + CO2 (R00621, EC 1.2.4.2). Catalysed by 2-oxoglutarate dehydrogenase E1 component: NEUTE1DRAFT_84319 (NEUTE1DRAFT84319). Then: 3-Carboxy-1-hydroxypropyl-ThPP + Enzyme N6-(lipoyl)lysine <=> [Dihydrolipoyllysine-residue succinyltransferase] S-succinyldihydrolipoyllysine + Thiamin diphosphate (R03316, EC 1.2.4.2). Catalysed by 2-oxoglutarate dehydrogenase E1 component: NEUTE1DRAFT_84319. Alternatively: 2-Oxoglutarate + Enzyme N6-(lipoyl)lysine <=> [Dihydrolipoyllysine-residue succinyltransferase] S-succinyldihydrolipoyllysine + CO2 (R01700, EC 1.2.4.2). Catalysed by 2-oxoglutarate dehydrogenase E1 component: NEUTE1DRAFT_84319.
Step 5: [Dihydrolipoyllysine-residue succinyltransferase] S-succinyldihydrolipoyllysine => Succinyl-CoA + Enzyme N6-(dihydrolipoyl)lysine. Succinyl-CoA + Enzyme N6-(dihydrolipoyl)lysine <=> CoA + [Dihydrolipoyllysine-residue succinyltransferase] S-succinyldihydrolipoyllysine (R02570, EC 2.3.1.61). Catalysed by 2-oxoglutarate dehydrogenase E2 component (dihydrolipoamide succinyltransferase): NEUTE1DRAFT_67189 (NEUTE1DRAFT67189).
Step 6: Enzyme N6-(dihydrolipoyl)lysine <=> Enzyme N6-(lipoyl)lysine. Enzyme N6-(dihydrolipoyl)lysine + NAD+ <=> Enzyme N6-(lipoyl)lysine + NADH + H+ (R07618, EC 1.8.1.4). Catalysed by dihydrolipoyl dehydrogenase: NEUTE1DRAFT_85959 (NEUTE1DRAFT85959).
Step 7: Succinyl-CoA <=> Succinate. GTP + Succinate + CoA <=> GDP + Orthophosphate + Succinyl-CoA (R00432, EC 6.2.1.4). Catalysed by succinyl-CoA synthetase alpha subunit: NEUTE1DRAFT_150284 (NEUTE1DRAFT150284), NEUTE1DRAFT_76379 (NEUTE1DRAFT76379); succinyl-CoA synthetase beta subunit: NEUTE1DRAFT_117246 (NEUTE1DRAFT117246). Alternatively: ITP + Succinate + CoA <=> IDP + Orthophosphate + Succinyl-CoA (R00727, EC 6.2.1.4). Catalysed by succinyl-CoA synthetase alpha subunit: NEUTE1DRAFT_150284, NEUTE1DRAFT_76379; succinyl-CoA synthetase beta subunit: NEUTE1DRAFT_117246.
Step 8: Succinate <=> Fumarate. Quinone + Succinate <=> Hydroquinone + Fumarate (R02164, EC 1.3.5.1). Catalysed by succinate dehydrogenase (ubiquinone) flavoprotein subunit: NEUTE1DRAFT_71896 (NEUTE1DRAFT71896); succinate dehydrogenase (ubiquinone) iron-sulfur subunit: NEUTE1DRAFT_118669 (NEUTE1DRAFT118669); succinate dehydrogenase (ubiquinone) cytochrome b560 subunit: NEUTE1DRAFT_94058 (NEUTE1DRAFT94058); succinate dehydrogenase (ubiquinone) membrane anchor subunit: NEUTE1DRAFT_119188 (NEUTE1DRAFT119188).
Step 9: Fumarate <=> (S)-Malate. (S)-Malate <=> Fumarate + H2O (R01082, EC 4.2.1.2). Catalysed by fumarate hydratase, class II: NEUTE1DRAFT_113579 (NEUTE1DRAFT113579).
Step 10: (S)-Malate <=> Oxaloacetate. (S)-Malate + NAD+ <=> Oxaloacetate + NADH + H+ (R00342, EC 1.1.1.37). Catalysed by malate dehydrogenase: NEUTE1DRAFT_116885 (NEUTE1DRAFT116885), NEUTE1DRAFT_59383 (NEUTE1DRAFT59383).

[Reaction sequence 4]
Step 1: beta-D-Glucose 6-phosphate <=> D-Glucono-1,5-lactone 6-phosphate. beta-D-Glucose 6-phosphate + NADP+ <=> D-Glucono-1,5-lactone 6-phosphate + NADPH + H+ (R02736, EC 1.1.1.363, 1.1.1.49). Catalysed by glucose-6-phosphate 1-dehydrogenase: NEUTE1DRAFT_118796 (NEUTE1DRAFT118796). Alternatively: beta-D-Glucose 6-phosphate + NAD+ <=> D-Glucono-1,5-lactone 6-phosphate + NADH + H+ (R10907, EC 1.1.1.363). Catalysed by glucose-6-phosphate 1-dehydrogenase: NEUTE1DRAFT_118796.
Step 2: D-Glucono-1,5-lactone 6-phosphate <=> 6-Phospho-D-gluconate. D-Glucono-1,5-lactone 6-phosphate + H2O <=> 6-Phospho-D-gluconate (R02035, EC 3.1.1.31). Catalysed by 6-phosphogluconolactonase: NEUTE1DRAFT_146309 (NEUTE1DRAFT146309).
Step 3: 6-Phospho-D-gluconate <=> D-Ribulose 5-phosphate. 6-Phospho-D-gluconate + NADP+ <=> D-Ribulose 5-phosphate + CO2 + NADPH + H+ (R01528, EC 1.1.1.44). Catalysed by 6-phosphogluconate dehydrogenase: NEUTE1DRAFT_105066 (NEUTE1DRAFT105066), NEUTE1DRAFT_105693 (NEUTE1DRAFT105693). Alternatively: 6-Phospho-D-gluconate + NAD+ <=> D-Ribulose 5-phosphate + CO2 + NADH + H+ (R10221, EC 1.1.1.343). Catalysed by 6-phosphogluconate dehydrogenase: NEUTE1DRAFT_105066, NEUTE1DRAFT_105693.
Step 4: D-Ribulose 5-phosphate <=> D-Xylulose 5-phosphate (R01529, EC 5.1.3.1). Catalysed by ribulose-phosphate 3-epimerase: NEUTE1DRAFT_133863 (NEUTE1DRAFT133863).
Step 5: From the product of step 3: D-Ribulose 5-phosphate <=> D-Ribose 5-phosphate. D-Ribose 5-phosphate <=> D-Ribulose 5-phosphate (R01056, EC 5.3.1.6). Catalysed by ribose 5-phosphate isomerase A: NEUTE1DRAFT_59293 (NEUTE1DRAFT59293); ribose 5-phosphate isomerase B: NEUTE1DRAFT_99573 (NEUTE1DRAFT99573).
Step 6: D-Ribose 5-phosphate + D-Xylulose 5-phosphate <=> Sedoheptulose 7-phosphate + D-Glyceraldehyde 3-phosphate. Sedoheptulose 7-phosphate + D-Glyceraldehyde 3-phosphate <=> D-Ribose 5-phosphate + D-Xylulose 5-phosphate (R01641, EC 2.2.1.1). Catalysed by transketolase: NEUTE1DRAFT_115859 (NEUTE1DRAFT115859).
Step 7: Sedoheptulose 7-phosphate + D-Glyceraldehyde 3-phosphate <=> D-Erythrose 4-phosphate + D-Fructose 6-phosphate (R08575, EC 2.2.1.2). Catalysed by transaldolase: NEUTE1DRAFT_149342 (NEUTE1DRAFT149342).
Step 8: D-Erythrose 4-phosphate + D-Xylulose 5-phosphate <=> D-Fructose 6-phosphate + D-Glyceraldehyde 3-phosphate. D-Fructose 6-phosphate + D-Glyceraldehyde 3-phosphate <=> D-Erythrose 4-phosphate + D-Xylulose 5-phosphate (R01067, EC 2.2.1.1). Catalysed by transketolase: NEUTE1DRAFT_115859.
Step 9: D-Fructose 6-phosphate <=> alpha-D-Glucose 6-phosphate. alpha-D-Glucose 6-phosphate <=> D-Fructose 6-phosphate (R13199, EC 5.3.1.9). Catalysed by glucose-6-phosphate isomerase: NEUTE1DRAFT_116602 (NEUTE1DRAFT116602).
Step 10: alpha-D-Glucose 6-phosphate <=> beta-D-Glucose 6-phosphate (R02739, EC 5.1.3.15, 5.3.1.9). Catalysed by glucose-6-phosphate 1-epimerase: NEUTE1DRAFT_119286 (NEUTE1DRAFT119286); glucose-6-phosphate isomerase: NEUTE1DRAFT_116602.

[Reaction sequence 5]
Step 1: Pyruvate <=> (S)-2-Acetolactate. (S)-2-Acetolactate + CO2 <=> 2 Pyruvate (R00226, EC 2.2.1.6). Catalysed by acetolactate synthase I/II/III large subunit: NEUTE1DRAFT_121277 (NEUTE1DRAFT121277); acetolactate synthase I/III small subunit: NEUTE1DRAFT_65046 (NEUTE1DRAFT65046).
Step 2: (S)-2-Acetolactate <=> 3-Hydroxy-3-methyl-2-oxobutanoic acid (R05071, EC 1.1.1.86). Catalysed by ketol-acid reductoisomerase: NEUTE1DRAFT_77239 (NEUTE1DRAFT77239).
Step 3: 3-Hydroxy-3-methyl-2-oxobutanoic acid => (R)-2,3-Dihydroxy-3-methylbutanoate. (R)-2,3-Dihydroxy-3-methylbutanoate + NADP+ <=> 3-Hydroxy-3-methyl-2-oxobutanoic acid + NADPH + H+ (R04440, EC 1.1.1.86). Catalysed by ketol-acid reductoisomerase: NEUTE1DRAFT_77239.
- Alternative to steps 2-3: (S)-2-Acetolactate => (R)-2,3-Dihydroxy-3-methylbutanoate. (R)-2,3-Dihydroxy-3-methylbutanoate + NADP+ <=> (S)-2-Acetolactate + NADPH + H+ (R04439, EC 1.1.1.86). Catalysed by ketol-acid reductoisomerase: NEUTE1DRAFT_77239.
Step 4: (R)-2,3-Dihydroxy-3-methylbutanoate <=> 3-Methyl-2-oxobutanoic acid. (R)-2,3-Dihydroxy-3-methylbutanoate <=> 3-Methyl-2-oxobutanoic acid + H2O (R04441, EC 4.2.1.9). Catalysed by dihydroxy-acid dehydratase: NEUTE1DRAFT_58629 (NEUTE1DRAFT58629), NEUTE1DRAFT_80792 (NEUTE1DRAFT80792).
Step 5: 3-Methyl-2-oxobutanoic acid <=> L-Valine. L-Valine + 2-Oxoglutarate <=> 3-Methyl-2-oxobutanoic acid + L-Glutamate (R01214, EC 2.6.1.42). Catalysed by branched-chain amino acid aminotransferase: NEUTE1DRAFT_118046 (NEUTE1DRAFT118046), NEUTE1DRAFT_56468 (NEUTE1DRAFT56468), NEUTE1DRAFT_71201 (NEUTE1DRAFT71201).
Step 6: New starting compound: 2-Oxobutanoate <=> (S)-2-Aceto-2-hydroxybutanoate. Pyruvate + 2-Oxobutanoate <=> (S)-2-Aceto-2-hydroxybutanoate + CO2 (R08648, EC 2.2.1.6). Catalysed by acetolactate synthase I/II/III large subunit: NEUTE1DRAFT_121277; acetolactate synthase I/III small subunit: NEUTE1DRAFT_65046.
Step 7: (S)-2-Aceto-2-hydroxybutanoate <=> (R)-3-Hydroxy-3-methyl-2-oxopentanoate (R05069, EC 1.1.1.86). Catalysed by ketol-acid reductoisomerase: NEUTE1DRAFT_77239.
Step 8: (R)-3-Hydroxy-3-methyl-2-oxopentanoate => (R)-2,3-Dihydroxy-3-methylpentanoate. (R)-2,3-Dihydroxy-3-methylpentanoate + NADP+ <=> (R)-3-Hydroxy-3-methyl-2-oxopentanoate + NADPH + H+ (R05068, EC 1.1.1.86). Catalysed by ketol-acid reductoisomerase: NEUTE1DRAFT_77239.
Step 9: (R)-2,3-Dihydroxy-3-methylpentanoate <=> (S)-3-Methyl-2-oxopentanoic acid. (R)-2,3-Dihydroxy-3-methylpentanoate <=> (S)-3-Methyl-2-oxopentanoic acid + H2O (R05070, EC 4.2.1.9). Catalysed by dihydroxy-acid dehydratase: NEUTE1DRAFT_58629, NEUTE1DRAFT_80792.
Step 10: (S)-3-Methyl-2-oxopentanoic acid <=> L-Isoleucine. L-Isoleucine + 2-Oxoglutarate <=> (S)-3-Methyl-2-oxopentanoic acid + L-Glutamate (R02199, EC 2.6.1.42). Catalysed by branched-chain amino acid aminotransferase: NEUTE1DRAFT_118046, NEUTE1DRAFT_56468, NEUTE1DRAFT_71201.

[Reaction sequence 6]
Step 1: 5-Phospho-alpha-D-ribose 1-diphosphate <=> 1-(5-Phospho-D-ribosyl)-ATP. 1-(5-Phospho-D-ribosyl)-ATP + Diphosphate <=> ATP + 5-Phospho-alpha-D-ribose 1-diphosphate (R01071, EC 2.4.2.17). Catalysed by ATP phosphoribosyltransferase: NEUTE1DRAFT_72781 (NEUTE1DRAFT72781).
Step 2: 1-(5-Phospho-D-ribosyl)-ATP <=> Phosphoribosyl-AMP. 1-(5-Phospho-D-ribosyl)-ATP + H2O <=> Phosphoribosyl-AMP + Diphosphate (R04035, EC 3.6.1.31). Catalysed by phosphoribosyl-ATP pyrophosphohydrolase / phosphoribosyl-AMP cyclohydrolase / histidinol dehydrogenase: NEUTE1DRAFT_150173 (NEUTE1DRAFT150173).
Step 3: Phosphoribosyl-AMP <=> 5-(5-Phospho-D-ribosylaminoformimino)-1-(5-phosphoribosyl)-imidazole-4-carboxamide. Phosphoribosyl-AMP + H2O <=> 5-(5-Phospho-D-ribosylaminoformimino)-1-(5-phosphoribosyl)-imidazole-4-carboxamide (R04037, EC 3.5.4.19). Catalysed by phosphoribosyl-ATP pyrophosphohydrolase / phosphoribosyl-AMP cyclohydrolase / histidinol dehydrogenase: NEUTE1DRAFT_150173.
Step 4: 5-(5-Phospho-D-ribosylaminoformimino)-1-(5-phosphoribosyl)-imidazole-4-carboxamide <=> N-(5'-Phospho-D-1'-ribulosylformimino)-5-amino-1-(5''-phospho-D-ribosyl)-4-imidazolecarboxamide (R04640, EC 5.3.1.16). Catalysed by phosphoribosylformimino-5-aminoimidazole carboxamide ribotide isomerase: NEUTE1DRAFT_129689 (NEUTE1DRAFT129689).
Step 5: N-(5'-Phospho-D-1'-ribulosylformimino)-5-amino-1-(5''-phospho-D-ribosyl)-4-imidazolecarboxamide <=> D-erythro-1-(Imidazol-4-yl)glycerol 3-phosphate. N-(5'-Phospho-D-1'-ribulosylformimino)-5-amino-1-(5''-phospho-D-ribosyl)-4-imidazolecarboxamide + L-Glutamine <=> D-erythro-1-(Imidazol-4-yl)glycerol 3-phosphate + 1-(5'-Phosphoribosyl)-5-amino-4-imidazolecarboxamide + L-Glutamate (R04558, EC 4.3.2.10). Catalysed by imidazole glycerol-phosphate synthase: NEUTE1DRAFT_74784 (NEUTE1DRAFT74784).
Step 6: D-erythro-1-(Imidazol-4-yl)glycerol 3-phosphate <=> 3-(Imidazol-4-yl)-2-oxopropyl phosphate. D-erythro-1-(Imidazol-4-yl)glycerol 3-phosphate <=> 3-(Imidazol-4-yl)-2-oxopropyl phosphate + H2O (R03457, EC 4.2.1.19). Catalysed by imidazoleglycerol-phosphate dehydratase: NEUTE1DRAFT_76217 (NEUTE1DRAFT76217).
Step 7: 3-(Imidazol-4-yl)-2-oxopropyl phosphate <=> L-Histidinol phosphate. L-Histidinol phosphate + 2-Oxoglutarate <=> 3-(Imidazol-4-yl)-2-oxopropyl phosphate + L-Glutamate (R03243, EC 2.6.1.9). Catalysed by histidinol-phosphate aminotransferase: NEUTE1DRAFT_79058 (NEUTE1DRAFT79058).
Step 8: L-Histidinol phosphate <=> L-Histidinol. L-Histidinol phosphate + H2O <=> L-Histidinol + Orthophosphate (R03013, EC 3.1.3.15). Catalysed by histidinol-phosphatase (PHP family): NEUTE1DRAFT_61395 (NEUTE1DRAFT61395).
Step 9: L-Histidinol <=> L-Histidinal. L-Histidinol + NAD+ <=> L-Histidinal + NADH + H+ (R03012, EC 1.1.1.23). Catalysed by phosphoribosyl-ATP pyrophosphohydrolase / phosphoribosyl-AMP cyclohydrolase / histidinol dehydrogenase: NEUTE1DRAFT_150173.
Step 10: L-Histidinal <=> L-Histidine. L-Histidinal + H2O + NAD+ <=> L-Histidine + NADH + H+ (R01163, EC 1.1.1.23). Catalysed by phosphoribosyl-ATP pyrophosphohydrolase / phosphoribosyl-AMP cyclohydrolase / histidinol dehydrogenase: NEUTE1DRAFT_150173.

[Reaction sequence 7]
Step 1: alpha-D-Glucose <=> alpha-D-Glucose 6-phosphate. ATP + alpha-D-Glucose <=> ADP + alpha-D-Glucose 6-phosphate (R01786, EC 2.7.1.1). Catalysed by hexokinase: NEUTE1DRAFT_119084 (NEUTE1DRAFT119084), NEUTE1DRAFT_126829 (NEUTE1DRAFT126829), NEUTE1DRAFT_87040 (NEUTE1DRAFT87040).
Step 2: alpha-D-Glucose 6-phosphate <=> D-Fructose 6-phosphate. Reaction R13199 (NEUTE1DRAFT_116602), as in step 9 of reaction sequence 4.

The pathway described above: Metabolic pathways - Neurospora tetrasperma
KEGG pathway nte01100
Class: Pathway map
